AGORA2 Klebsiella pneumoniae subsp pneumoniae KPNIH9: CoA synthesis
Organism: Klebsiella pneumoniae subsp pneumoniae KPNIH9
13 reactions and 12 genes.
Reactions are grouped by the subsystem they have in other AGORA2 strains.

- ATP + pantetheine ⇌ ADP + proton + Pantetheine 4-phosphate in the cytoplasm. ATP:Pantothenate 4-Phosphotransferase (EC 2.7.1.33), encoded by 1094169.3.5514_7.peg. MetaNetX MNXR5843.
- ATP + proton + Pantetheine 4-phosphate → Dephospho-CoA + Diphosphate in the cytoplasm. Phosphopantetheine Adenylyltransferase (Ec 2.7.7.3), encoded by 1094169.3.4551_15.peg. MetaNetX MNXR4514.
- ATP + Dephospho-CoA → ADP + Coenzyme A + proton in the cytoplasm. Dephospho Coenzyme A Kinase (EC 2.7.1.24), encoded by 1094169.3.1645_12.peg. Rhea 18248; KEGG R00130; MetaNetX MNXR97762.
- 2-Dehydropantoate ⇌ 3-methyl-2-oxobutanoate + formaldehyde in the cytoplasm. 2 dehydropantoate formaldehyde lyase 3 methyl 2 oxobutanoate forming, encoded by KPNIH9_RS03320. MetaNetX MNXR7147.
- 3-methyl-2-oxobutanoate + Water + 5,10-Methylenetetrahydrofolate → 2-Dehydropantoate + 5,6,7,8-Tetrahydrofolate in the cytoplasm. 3-methyl-2-oxobutanoate hydroxymethyltransferase (EC 2.1.2.11), encoded by 1094169.3.4317.peg. MetaNetX MNXR3626.
- 2-Dehydropantoate + proton + Nicotinamide adenine dinucleotide phosphate - reduced → Nicotinamide adenine dinucleotide phosphate + (R)-Pantoate in the cytoplasm. 2-dehydropantoate 2-reductase (EC 1.1.1.169), encoded by 1094169.3.1151.peg or 1094169.3.1986.peg.
- beta-alanine + ATP + (R)-Pantoate → AMP + proton + (R)-Pantothenate + Diphosphate in the cytoplasm. pantothenate synthase (EC 6.3.2.1), encoded by 1094169.3.4318.peg. MetaNetX MNXR4088.
- ATP + (R)-Pantothenate → D-4-Phosphopantothenate + ADP + proton in the cytoplasm. Pantothenate Kinase (EC 2.7.1.33), encoded by 1094169.3.5514_7.peg. Rhea 16376; KEGG R03018; MetaNetX MNXR103050.
- D-4-Phosphopantothenate + ATP + L-cysteine → N-((R)-4-Phosphopantothenoyl)-L-cysteine + AMP + proton + Diphosphate in the cytoplasm. Phosphopantothenate-Cysteine Ligase (EC 6.3.2.-, 6.3.2.5), encoded by KPNIH9_RS05325. Rhea 25159; KEGG R04230; MetaNetX MNXR103120.
- N-((R)-4-Phosphopantothenoyl)-L-cysteine + proton → Carbon dioxide + Pantetheine 4-phosphate in the cytoplasm. Phosphopantothenoylcysteine Decarboxylase (EC 4.1.1.36), encoded by 1094169.3.4556.peg. Rhea 16796; KEGG R03269; MetaNetX MNXR103098.
- D-4-Phosphopantothenate + CTP + L-cysteine → N-((R)-4-Phosphopantothenoyl)-L-cysteine + CMP + proton + Diphosphate in the cytoplasm. (R)-4-Phosphopantothenate:L-Cysteine Ligase Ec:6.3.2.5, encoded by 1094169.3.4556.peg. MetaNetX MNXR4400.
- apoprotein + Coenzyme A → acyl carrier protein + proton + adenosine 3,5-bismonophosphate(4-) in the cytoplasm. acyl-carrier protein synthase (EC 2.7.8.7), encoded by KPNIH9_RS06195. MetaNetX MNXR81542.
- acyl carrier protein + Water → apoprotein + proton + Pantetheine 4-phosphate in the cytoplasm. [acyl-carrier-protein] phosphodiesterase (EC 3.1.4.14), encoded by KPNIH9_RS21860. MetaNetX MNXR81549.